1338035.3 (emmamglass/PATHGENN): Valine, leucine and isoleucine biosynthesis
Organism: Campylobacter jejuni 32488
16 reactions and 9 genes.
The model file names no subsystems; reactions are grouped by the subsystem or pathway that their identifiers have in BiGG, VMH, KEGG or MetaCyc, so a group may be only a fragment of its pathway.
The model names genes by KEGG entries, such as cjl:PJ17_03060. These are probably homologs, not this organism's own genes.

1. (R)-2,3-Dihydroxy-3-methylbutanoate:NADP+ oxidoreductase (rxn31783_c), EC 1.1.1.86
   NADP + 2,3-Dihydroxy-isovalerate <=> NADPH + H+ + 2-Oxo-3-hydroxyisovalerate  (cytosol)
   Genes: cjl:PJ17_03060

2. (S)-2-Acetolactate methylmutase (rxn32500_c), EC 1.1.1.86, 5.4.99.3
   (2S)-2-hydroxy-2-methyl-3-oxobutanoate <=> 2-Oxo-3-hydroxyisovalerate  (cytosol)
   Genes: cjl:PJ17_03060

3. (R)-2,3-Dihydroxy-3-methylpentanoate:NADP+ oxidoreductase (rxn31982_c), EC 1.1.1.86
   2,3-Dihydroxy-3-methylvalerate + NADP <=> NADPH + H+ + (R)-3-Hydroxy-3-methyl-2-oxopentanoate  (cytosol)
   Genes: cjl:PJ17_03060

4. (S)-2-Aceto-2-hydroxybutanoate:NADP+ oxidoreductase (isomerizing) (rxn32798_c), EC 1.1.1.86, 5.4.99.3
   2-Aceto-2-hydroxybutanoate <=> (R)-3-Hydroxy-3-methyl-2-oxopentanoate  (cytosol)
   Genes: cjl:PJ17_03060

5. (R)-2-Methylmalate Hydro-Lyase (rxn32196_c), EC 4.2.1.35
   D-Citramalate <=> H2O + Citraconate  (cytosol)
   Genes: cje:Cj1717c or cje:Cj1716c

6. 2-methylmaleate hydratase (rxn33387_c)
   Citraconate + H2O <=> D-erythro-3-Methylmalate  (cytosol)
   Genes: cje:Cj1717c or cje:Cj1716c

7. (2R,3S)-3-methylmalate:NAD+ oxidoreductase (rxn32091_c), EC 1.1.1.85
   NAD + D-erythro-3-Methylmalate => NADH + CO2 + 2-Oxobutyrate  (cytosol)
   Genes: cjw:PJ18_08730

8. Acetolactate Synthase (rxn27667_c), EC 2.2.1.6
   Pyruvate + H+ + 2-Oxobutyrate <=> CO2 + 2-Aceto-2-hydroxybutanoate  (cytosol)
   Genes: cje:Cj0575 or cjz:M635_07235

9. Isopropylmalate Isomerase (rxn33015_c), EC 4.2.1.33
   3-Isopropylmalate <=> H2O + 2-Isopropylmaleate  (cytosol)
   Genes: cje:Cj1717c or cje:Cj1716c

10. Isopropylmalate Isomerase (rxn27543_c), EC 4.2.1.33
   2-Isopropylmalate <=> 2-Isopropylmaleate + H2O  (cytosol)
   Genes: cje:Cj1717c or cje:Cj1716c

11. (S)-2-acetolactate pyruvate-lyase (carboxylating) (rxn30334_c), EC 2.2.1.6, 4.1.3.18
   2 Pyruvate + H+ => CO2 + (2S)-2-hydroxy-2-methyl-3-oxobutanoate  (cytosol)
   Genes: cje:Cj0575 or cjz:M635_07235

12. (R)-2,3-Dihydroxy-3-methylbutanoate:NADP+ oxidoreductase (isomerizing) (rxn35351_c), EC 1.1.1.86
   (2S)-2-hydroxy-2-methyl-3-oxobutanoate + NADPH + H+ <=> (2R)-2,3-dihydroxy-3-methylbutanoate + NADP  (cytosol)
   Genes: cjl:PJ17_03060

13. (R)-2,3-Dihydroxy-3-methylbutanoate hydro-lyase (rxn35527_c), EC 4.2.1.9
   (2R)-2,3-dihydroxy-3-methylbutanoate => H2O + 3-Methyl-2-oxobutanoate  (cytosol)
   Genes: cje:Cj0013

14. 2-Isopropylmalate Synthase (rxn30151_c), EC 2.3.3.13, 4.1.3.12
   H2O + Acetyl-CoA + 3-Methyl-2-oxobutanoate => CoA + H+ + 2-Isopropylmalate  (cytosol)
   Genes: cjz:M635_07065 or cjz:M635_04310

15. Dihydroxy-Acid Dehydratase (rxn27818_c), EC 4.2.1.9
   2,3-Dihydroxy-3-methylvalerate => H2O + 3MOP  (cytosol)
   Genes: cje:Cj0013

16. (2R,3S)-3-isopropylmalate:NAD+ oxidoreductase (rxn37956_c), EC 1.1.1.85
   NAD + 3-Isopropylmalate <=> 2-isopropyl-3-oxosuccinate + NADH + H+  (cytosol)
   Genes: cjw:PJ18_08730